HalomonasProkkamodelV1 (EnuhBlaise/Halomonas-elongata-Genome-Scale-Model): Glutamate metabolism
Organism: an organism or community that the file does not name
5 reactions and 9 genes.
The model file names no subsystems; reactions are grouped by the subsystem or pathway that their identifiers have in BiGG, VMH, KEGG or MetaCyc, so a group may be only a fragment of its pathway.

reaction | equation | compartment | EC | gene rule | PMID
Glutamine synthetase | ATP + L-Glutamate + Ammonium → ADP + L-Glutamine + H+ + Phosphate | cytosol | 6.3.1.2 | JKPJFFLP_00049 or JKPJFFLP_03495 | -
Glutamate synthase  NADH2 | 2-Oxoglutarate + L-Glutamine + H+ + NADH → 2 L-Glutamate + NAD+ | cytosol | 1.4.1.14 | JKPJFFLP_02336 or JKPJFFLP_02910 | -
Glutamate Decarboxylase | L-Glutamate + H+ → 4-Aminobutanoate + CO2 | cytosol | 4.1.1.15 | JKPJFFLP_02639 | -
Glutamate dehydrogenase  NAD | L-Glutamate + H2O + NAD+ → 2-Oxoglutarate + H+ + NADH + Ammonium | cytosol | 1.4.1.4 | JKPJFFLP_00628 | -
Glutamate synthase (NADPH) | 2-Oxoglutarate + L-Glutamine + H+ + NADPH → 2 L-Glutamate + NADP+ | cytosol | 1.4.1.13 | JKPJFFLP_02335 or JKPJFFLP_04730 or (JKPJFFLP_04730 and JKPJFFLP_05685) | -

Genes: JKPJFFLP_00049, JKPJFFLP_03495, JKPJFFLP_02639, JKPJFFLP_00628, JKPJFFLP_02336, JKPJFFLP_02910, JKPJFFLP_02335, JKPJFFLP_04730, JKPJFFLP_05685